Pathway: Phenylalanine metabolism - Francisella tularensis subsp. tularensis SCHU S4 NR-28534
KEGG pathway ftq00360
Organism: Francisella tularensis subsp. tularensis SCHU S4 NR-28534 (Prokaryotes > Bacteria > other Gammaproteobacteria > Francisella)
Genes are placed on KEGG's reference pathway by orthology. The organism may not use every step.
Class: Metabolism > Amino acid metabolism

## Reactions
  Phenylpyruvate <=> L-Phenylalanine. L-Phenylalanine + 2-Oxoglutarate <=> Phenylpyruvate + L-Glutamate (R00694, EC 2.6.1.1). Catalysed by aspartate aminotransferase: RO31_1019, RO31_1354.
  L-Phenylalanine => 2-Phenylacetamide. L-Phenylalanine + Oxygen <=> 2-Phenylacetamide + CO2 (R00698, EC 1.11.1.21). Catalysed by catalase-peroxidase: katG (RO31_0821), RO31_2026, RO31_2027.
